One subsystem of bg11-EX_photon_e:95.61-control_28Context_Model (extrevaro/e-merlin), a genome-scale metabolic model of an organism or community that the file does not name: 18 reactions and 21 genes.
The model file names no subsystems; reactions are grouped by the subsystem or pathway that their identifiers have in BiGG, VMH, KEGG or MetaCyc, so a group may be only a fragment of its pathway.

reaction | equation | compartment | EC | gene rule | PMID
Arginyl-tRNA synthetase | ATP C10H12N5O13P3 + L-Arginine + TRNA(Arg) → Diphosphate + AMP C10H12N5O7P + L-Arginyl-tRNA(Arg) | cytosol | 6.1.1.19 | SGL_RS16720 | -
Asparaginyl-tRNA synthetase | ATP C10H12N5O13P3 + L-Asparagine + TRNA Asn C10H17O10PR2 → Diphosphate + AMP C10H12N5O7P + L-Asparaginyl-tRNA(Asn) | cytosol | 6.1.1.22 | SGL_RS16775 | -
Aspartyl-tRNA synthetase | ATP C10H12N5O13P3 + L-Aspartate + TRNA(Asp) → L-Aspartyl-tRNA(Asp) + Diphosphate + AMP C10H12N5O7P | cytosol | 6.1.1.12, 6.1.1.23 | SGL_RS08775 | -
Cysteinyl-tRNA synthetase | ATP C10H12N5O13P3 + L-Cysteine + TRNA(Cys) → Diphosphate + AMP C10H12N5O7P + L-Cysteinyl-tRNA(Cys) | cytosol | 6.1.1.15, 6.1.1.16 | SGL_RS11450 | -
Glycyl-tRNA synthetase | ATP C10H12N5O13P3 + Glycine + TRNA(Gly) → Diphosphate + AMP C10H12N5O7P + Glycyl-tRNA(Gly) | cytosol | 6.1.1.14 | SGL_RS13565 and SGL_RS14290 | -
Histidyl-tRNA synthetase | ATP C10H12N5O13P3 + L-Histidine + TRNA(His) → Diphosphate + AMP C10H12N5O7P + L-Histidyl-tRNA(His) | cytosol | 6.1.1.21 | SGL_RS13330 | -
Isoleucyl-tRNA synthetase | ATP C10H12N5O13P3 + L-Isoleucine + TRNA(Ile) → Diphosphate + AMP C10H12N5O7P + L-Isoleucyl-tRNA(Ile) | cytosol | 6.1.1.5 | SGL_RS06865 | -
Leucyl-tRNA synthetase | ATP C10H12N5O13P3 + L-Leucine + TRNA(Leu) → Diphosphate + AMP C10H12N5O7P + L-Leucyl-tRNA(Leu) | cytosol | 6.1.1.4 | SGL_RS05615 | -
Lysyl-tRNA synthetase | ATP C10H12N5O13P3 + L-Lysine + TRNA(Lys) → Diphosphate + AMP C10H12N5O7P + L-Lysine-tRNA (Lys) | cytosol | 6.1.1.6 | SGL_RS06545 | -
Methionyl-tRNA synthetase | ATP C10H12N5O13P3 + L-Methionine + TRNA(Met) → Diphosphate + AMP C10H12N5O7P + L-Methionyl-tRNA (Met) | cytosol | 6.1.1.10 | SGL_RS14365 | -
Methionyl-tRNA formyltransferase | 10-Formyltetrahydrofolate + L-Methionyl-tRNA (Met) → H+ + 5,6,7,8-Tetrahydrofolate + N-Formylmethionyl-tRNA | cytosol | 2.1.2.9 | SGL_RS13995 | -
Seryl-tRNA synthetase | ATP C10H12N5O13P3 + L-Serine + TRNA(Ser) → Diphosphate + AMP C10H12N5O7P + L-Seryl-tRNA(Ser) | cytosol | 6.1.1.11 | SGL_RS05225 | -
Threonyl-tRNA synthetase | ATP C10H12N5O13P3 + L-Threonine + TRNA(Thr) → Diphosphate + AMP C10H12N5O7P + L-Threonyl-tRNA(Thr) | cytosol | 6.1.1.3 | SGL_RS15335 | -
Phenylalanyl-tRNA synthetase | ATP C10H12N5O13P3 + L-Phenylalanine + TRNA(Phe) ⇌ Diphosphate + AMP C10H12N5O7P + L-Phenylalanyl-tRNA(Phe) | cytosol | 6.1.1.20 | SGL_RS11275 and SGL_RS14135 | -
Tryptophanyl-tRNA synthetase | ATP C10H12N5O13P3 + L-Tryptophan + TRNA(Trp) → Diphosphate + AMP C10H12N5O7P + L-Tryptophanyl-tRNA(Trp) | cytosol | 6.1.1.2 | SGL_RS07690 | -
Tyrosyl-tRNA synthetase | ATP C10H12N5O13P3 + L-Tyrosine + TRNA(Tyr) → Diphosphate + AMP C10H12N5O7P + L-Tyrosyl-tRNA(Tyr) | cytosol | 6.1.1.1 | SGL_RS04920 or SGL_RS04935 | -
Valyl-tRNA synthetase | ATP C10H12N5O13P3 + L-Valine + TRNA(Val) → Diphosphate + AMP C10H12N5O7P + L-Valyl-tRNA(Val) | cytosol | 6.1.1.9 | SGL_RS16980 | -
Prolyl-tRNA synthetase | ATP C10H12N5O13P3 + L-Proline + TRNA(Pro) → Diphosphate + AMP C10H12N5O7P + L-Prolyl-tRNA(Pro) | cytosol | 6.1.1.15 | SGL_RS09270 | -

Subsystem: tRNA charging